One subsystem of 1005999.13 (emmamglass/ProbioticsAndWomensHealth), a genome-scale metabolic model of Leminorella grimontii ATCC 33999 = DSM 5078: 8 reactions and 20 genes.
The model file names no subsystems; reactions are grouped by the subsystem or pathway that their identifiers have in BiGG, VMH, KEGG or MetaCyc, so a group may be only a fragment of its pathway.
Gene identifiers with a prefix, such as lri:NCTC12151_03156, appear to be sequence matches in KEGG and can belong to other species.

- Acetyl-CoA + 3-Hydroxy-5-oxohexanoate ⇌ 3-Hydroxy-5-oxohexanoyl-CoA + Acetate in the cytosol. 3-hydroxy-5-oxohexanoyl-CoA:acetate CoA-transferase (EC 2.8.3.-, 2.8.3.8), encoded by lri:NCTC12151_03156 or lri:NCTC12151_00502 or lri:NCTC12151_00503 or lri:NCTC12151_03291 or prag:EKN56_01465 or lri:NCTC12151_03290.
- Benzoyl phosphate + H2O → Phosphate + H+ + Benzoate in the cytosol. Benzoyl phosphate phosphohydrolase (EC 3.6.1.7), encoded by lri:NCTC12151_03330 or pecq:AD017_30410.
- Cyanobenzene + 2 H2O ⇌ NH3 + Benzoate in the cytosol. Nitrile aminohydrolase (EC 3.5.5.1), encoded by pat:Patl_0189.
- Benzamide + H2O → NH3 + Benzoate in the cytosol. Acylamide aminohydrolase (EC 3.5.1.4), encoded by lri:NCTC12151_02516 or vei:Veis_0353 or lagg:B0E33_10030.
- 4-Hydroxybenzoate + H+ → CO2 + Phenol in the cytosol. 4-Hydroxybenzoate Carboxy-Lyase (Phenol-Forming) (EC 4.1.1.61), encoded by lri:NCTC12151_02319 or lri:NCTC12151_03672 or lri:NCTC12151_03674 or lri:NCTC12151_03673.
- Vanillin + H2O + NAD ⇌ NADH + 2 H+ + Vanillate in the cytosol. vanillin:NAD oxidoreductase (EC 1.2.1.67), encoded by pstg:E8M01_18255 or phr:C6569_00880.
- Vanillate + NADH + O2 + H+ → Protocatechuate + H2O + NAD + Formaldehyde in the cytosol. vanillate:oxygen oxidoreductase (demethylating) (EC 1.14.13.82), encoded by btei:WS51_09175.
- Nitrobenzol + O2 + 2 H+ ⇌ Catechol + Nitrite in the cytosol. Nitrobenzene 1,2-Dioxygenase (EC 1.14.-.-), encoded by ebt:EBL_c34260.

Genes: lri:NCTC12151_03156, lri:NCTC12151_00502, lri:NCTC12151_00503, lri:NCTC12151_03291, prag:EKN56_01465, lri:NCTC12151_03290, lri:NCTC12151_03330, pecq:AD017_30410, lri:NCTC12151_02516, vei:Veis_0353, lagg:B0E33_10030, lri:NCTC12151_02319, lri:NCTC12151_03672, lri:NCTC12151_03674, lri:NCTC12151_03673, btei:WS51_09175, pstg:E8M01_18255, phr:C6569_00880, pat:Patl_0189, ebt:EBL_c34260

Subsystem: Aminobenzoate degradation